menaquinol-13 biosynthesis in an organism or community that the file does not name
Subsystem of filtered-Reactions.tbl (DriesClose/Validation-PaRMMoSaHN), a genome-scale metabolic model of an organism or community that the file does not name. It holds 3 reactions and 1 gene.

- S-Adenosyl-L-methionine + Demethylphylloquinone => H+ + S-Adenosyl-homocysteine + Vitamin K1 in the cytosol. rxn04674 (EC 2.1.1.163), encoded by EGBHEG_02625.
- S-Adenosyl-L-methionine + 2-Demethylmenaquinol 8 => H+ + S-Adenosyl-homocysteine + Menaquinol 8 in the cytosol. S-adenosylmethione:2-demthylmenaquinole methyltransferase (menaquinone 8) (EC 2.1.1.163), encoded by EGBHEG_02625.
- S-Adenosyl-L-methionine + 2-[(2E,6E,10E,14E,18E)-3,7,11,15,19,23-hexamethyltetracosa-2,6,10,14,18,22-hexaen-1-yl]naphthalene-1,4-diol => H+ + S-Adenosyl-homocysteine + Menaquinol6 in the cytosol. RXN-9220 (EC 2.1.1.163), encoded by EGBHEG_02625.